AGORA2 Escherichia coli 180600: Heme synthesis
Organism: Escherichia coli 180600
9 reactions and 11 genes.

1. Ferrochelatase, Cytosol
   Fe2+ + Protoporphyrin => 2 H+ + Protoheme  (cytosol)
   Genes: EC180600_RS04120

2. Heme O synthase, EC 2.5.1.-
   Farnesyl diphosphate + H2O + Protoheme => Heme O + Diphosphate  (cytosol)
   Genes: EC180600_RS03880

3. glutamate-1-semialdehyde aminotransferase, EC 5.4.3.8
   L-Glutamate 1-semialdehyde <=> 5-Amino-4-oxopentanoate  (cytosol)
   Genes: EC180600_RS02645

4. Porphobilinogen Synthase, EC 4.2.1.24
   2 5-Amino-4-oxopentanoate => 2 H2O + H+ + Porphobilinogen  (cytosol)
   Genes: EC180600_RS03585

5. Hydroxymethylbilane Synthase, EC 2.5.1.61, 4.3.1.8
   H2O + 4 Porphobilinogen => Hydroxymethylbilane + 4 Ammonium  (cytosol)
   Genes: EC180600_RS22330

6. Uroporphyrinogen-Iii Synthase, EC 4.2.1.75
   Hydroxymethylbilane => H2O + Uroporphyrinogen III  (cytosol)
   Genes: (EC180600_RS22325 or WP_000026069.1) or (EC180600_RS03425 or WP_001740233.1)

7. Uroporphyrinogen Decarboxylase (Uroporphyrinogen Iii), EC 4.1.1.37
   4 H+ + Uroporphyrinogen III => 4 CO2 + Coproporphyrinogen III  (cytosol)
   Genes: EC180600_RS23300

8. Coproporphyrinogen Oxidase (O2 Required), EC 1.3.3.3
   Coproporphyrinogen III + 2 H+ + O2 => 2 CO2 + 2 H2O + Protoporphyrinogen IX  (cytosol)
   Genes: EC180600_RS14680

9. uroporphyrinogen decarboxylase (uroporphyrinogen I), EC 4.1.1.37
   UroporphyrinogenI + 4 H+ => 4 CO2 + Coproporphyrinogen I  (cytosol)
   Genes: EC180600_RS23300